Cardiolipin Biosynthesis CL(22:5(4Z,7Z,10Z,13Z,16Z)/16:0/22:5(7Z,10Z,13Z,16Z,19Z)/20:4(5Z,8Z,11Z,14Z)) (SMP0080035, PW081051)

Organism: Bos taurus
Category: Metabolic

Description
Cardiolipin (CL) is an important component of the inner mitochondrial membrane where it constitutes about 20% of the total lipid composition. It is essential for the optimal function of numerous enzymes that are involved in mitochondrial energy metabolism. (Wikipedia) Cardiolipin biosynthesis occurs mainly in the mitochondria, but there also exists an alternative synthesis route for CDP-diacylglycerol that takes place in the endoplasmic reticulum. This second route may supplement this pathway. All membrane-localized enzymes are coloured dark green in the image. First, dihydroxyacetone phosphate (or glycerone phosphate) from glycolysis is used by the cytosolic enzyme glycerol-3-phosphate dehydrogenase [NAD(+)] to synthesize sn-glycerol 3-phosphate. Second, the mitochondrial outer membrane enzyme glycerol-3-phosphate acyltransferase esterifies an acyl-group to the sn-1 position of sn-glycerol 3-phosphate to form 1-acyl-sn-glycerol 3-phosphate (lysophosphatidic acid or LPA). Third, the enzyme 1-acyl-sn-glycerol-3-phosphate acyltransferase converts LPA into phosphatidic acid (PA or 1,2-diacyl-sn-glycerol 3-phosphate) by esterifying an acyl-group to the sn-2 position of the glycerol backbone. PA is then transferred to the inner mitochondrial membrane to continue cardiolipin synthesis. Fourth, magnesium-dependent phosphatidate cytidylyltransferase catalyzes the conversion of PA into CDP-diacylglycerol. Fifth, CDP-diacylglycerol--glycerol-3-phosphate 3-phosphatidyltransferase synthesizes phosphatidylglycerophosphate (PGP). Sixth, phosphatidylglycerophosphatase and protein-tyrosine phosphatase dephosphorylates PGP to form phosphatidylglycerol (PG). Last, cardiolipin synthase catalyzes the synthesis of cardiolipin by transferring a phosphatidyl group from a second CDP-diacylglycerol to PG. It requires a divalent metal cation cofactor.

Reactions and transport
1. NADH + Dihydroxyacetone phosphate + Hydrogen Ion => NAD + Glycerol 3-phosphate; catalysed by Glycerol-3-phosphate dehydrogenase [NAD(+)], cytoplasmic (GPD1)
2. Osbondoyl-CoA + Glycerol 3-phosphate => Coenzyme A + LPA(22:5(4Z,7Z,10Z,13Z,16Z)/0:0); catalysed by Dihydroxyacetone phosphate acyltransferase (GNPAT)
3. Palmityl-CoA + LPA(22:5(4Z,7Z,10Z,13Z,16Z)/0:0) => Coenzyme A + PA(22:5(4Z,7Z,10Z,13Z,16Z)/16:0); catalysed by 1-acyl-sn-glycerol-3-phosphate acyltransferase delta (AGPAT4)
4. Transport: PA(22:5(4Z,7Z,10Z,13Z,16Z)/16:0) [Mitochondrial Outer Membrane] => PA(22:5(4Z,7Z,10Z,13Z,16Z)/16:0) [Mitochondrial Inner Membrane]
5. Cytidine triphosphate + PA(22:5(4Z,7Z,10Z,13Z,16Z)/16:0) => Pyrophosphate + CDP-DG(22:5(4Z,7Z,10Z,13Z,16Z)/16:0); catalysed by Phosphatidate cytidylyltransferase 2 (CDS2); EC 2.7.7.41
6. Glycerol 3-phosphate + CDP-DG(22:5(4Z,7Z,10Z,13Z,16Z)/16:0) => Cytidine monophosphate + PGP(22:5(4Z,7Z,10Z,13Z,16Z)/16:0); catalysed by CDP-diacylglycerol--glycerol-3-phosphate 3-phosphatidyltransferase, mitochondrial (PGS1); EC 2.7.8.5
7. Water + PGP(22:5(4Z,7Z,10Z,13Z,16Z)/16:0) => PG(22:5(4Z,7Z,10Z,13Z,16Z)/16:0) + Phosphate; catalysed by Protein tyrosine phosphatase, mitochondrial 1 (PTPMT1)
8. PG(22:5(4Z,7Z,10Z,13Z,16Z)/16:0) + CDP-DG(22:5(7Z,10Z,13Z,16Z,19Z)/20:4(5Z,8Z,11Z,14Z)) => Cytidine monophosphate + CL(22:5(4Z,7Z,10Z,13Z,16Z)/16:0/22:5(7Z,10Z,13Z,16Z,19Z)/20:4(5Z,8Z,11Z,14Z)); catalysed by CRLS1 protein (CRLS1)

Linked pathways
Glycolysis via Dihydroxyacetone phosphate

Proteins
Glycerol-3-phosphate dehydrogenase [NAD(+)], cytoplasmic (GPD1, Q5EA88); Phosphatidate cytidylyltransferase 2 (CDS2, A0JNC1); Dihydroxyacetone phosphate acyltransferase (GNPAT, A4IF87); CDP-diacylglycerol--glycerol-3-phosphate 3-phosphatidyltransferase, mitochondrial (PGS1, Q2KJ28); CRLS1 protein (CRLS1, A5PJS7); Protein tyrosine phosphatase, mitochondrial 1 (PTPMT1, Q2NKZ7); 1-acyl-sn-glycerol-3-phosphate acyltransferase delta (AGPAT4, Q5E9R2)

Metabolites
CDP-DG(22:5(4Z,7Z,10Z,13Z,16Z)/16:0); CDP-DG(22:5(7Z,10Z,13Z,16Z,19Z)/20:4(5Z,8Z,11Z,14Z)); CL(22:5(4Z,7Z,10Z,13Z,16Z)/16:0/22:5(7Z,10Z,13Z,16Z,19Z)/20:4(5Z,8Z,11Z,14Z)); Coenzyme A; Cytidine monophosphate; Cytidine triphosphate; Dihydroxyacetone phosphate; Glycerol 3-phosphate; Hydrogen Ion; LPA(22:5(4Z,7Z,10Z,13Z,16Z)/0:0); NAD; NADH; Osbondoyl-CoA; PA(22:5(4Z,7Z,10Z,13Z,16Z)/16:0); PG(22:5(4Z,7Z,10Z,13Z,16Z)/16:0); PGP(22:5(4Z,7Z,10Z,13Z,16Z)/16:0); Palmityl-CoA; Phosphate; Pyrophosphate; Water